One subsystem of AGORA2 Staphylococcus aureus M1010, a genome-scale metabolic model of Staphylococcus aureus M1010, version 2.01: 5 reactions and 6 genes.

- (S)-2-Acetolactate + H+ → (R)-Acetoin + CO2 in the cytosol. acetolactate decarboxylase (EC 4.1.1.5), encoded by U53_RS12550 or U53_RS14470.
- (R)-Acetoin + CoA + NAD+ ⇌ Acetaldehyde + Acetyl-CoA + H+ + NADH in the cytosol. acetoin dehydrogenase complex (EC 2.3.1.190), no gene assigned.
- R R 2 3 Butanediol + NAD+ ⇌ (R)-Acetoin + H+ + NADH in the cytosol. R R butanediol dehydrogenase (EC 1.1.1.4), encoded by U53_RS15595 or U53_RS18105.
- crotonoyl-CoA(4-) + H+ + NADH ⇌ Butanoyl-CoA + NAD+ in the cytosol. acyl-CoA dehydrogenase (butanoyl-CoA) (EC 1.3.8.1), encoded by U53_RS12920 or U53_RS15835.
- H+ + trans-Hex-2-enoyl-CoA + NADH ⇌ Hexanoyl-CoA (n-C6:0CoA) + NAD+ in the cytosol. acyl-CoA dehydrogenase (hexanoyl-CoA) (EC 1.3.8.1), encoded by U53_RS12920 or U53_RS15835.

Subsystem: Butanoate metabolism